Cardiolipin Biosynthesis CL(18:1(9Z)/14:0/20:2(11Z,14Z)/20:4(5Z,8Z,11Z,14Z)) (SMP0651831)

Organism: Rattus norvegicus
Category: Metabolite Pathway / Metabolic
Propagated by homology from SMP0213950

Summary:
Cardiolipin (CL) is an important component of the inner mitochondrial membrane where it constitutes about 20% of the total lipid composition. It is essential for the optimal function of numerous enzymes that are involved in mitochondrial energy metabolism (Wikipedia). Cardiolipin biosynthesis occurs mainly in the mitochondria, but there also exists an alternative synthesis route for CDP-diacylglycerol that takes place in the endoplasmic reticulum. This second route may supplement this pathway. All membrane-localized enzymes are coloured dark green in the image. First, dihydroxyacetone phosphate (or glycerone phosphate) from glycolysis is used by the cytosolic enzyme glycerol-3-phosphate dehydrogenase [NAD(+)] to synthesize sn-glycerol 3-phosphate. Second, the mitochondrial outer membrane enzyme glycerol-3-phosphate acyltransferase esterifies an acyl-group to the sn-1 position of sn-glycerol 3-phosphate to form 1-acyl-sn-glycerol 3-phosphate (lysophosphatidic acid or LPA). Third, the enzyme 1-acyl-sn-glycerol-3-phosphate acyltransferase converts LPA into phosphatidic acid (PA or 1,2-diacyl-sn-glycerol 3-phosphate) by esterifying an acyl-group to the sn-2 position of the glycerol backbone. PA is then transferred to the inner mitochondrial membrane to continue cardiolipin synthesis. Fourth, magnesium-dependent phosphatidate cytidylyltransferase catalyzes the conversion of PA into CDP-diacylglycerol. Fifth, CDP-diacylglycerol--glycerol-3-phosphate 3-phosphatidyltransferase synthesizes phosphatidylglycerophosphate (PGP). Sixth, phosphatidylglycerophosphatase and protein-tyrosine phosphatase dephosphorylates PGP to form phosphatidylglycerol (PG). Last, cardiolipin synthase catalyzes the synthesis of cardiolipin by transferring a phosphatidyl group from a second CDP-diacylglycerol to PG. It requires a divalent metal cation cofactor.

References:
PMID 15057822, PMID 22673903, PMID 15489334, PMID 15632090